# Biosynthesis of nucleotide sugars - Flavobacterium psychrophilum v4-33
KEGG pathway fpk01250
Organism: Flavobacterium psychrophilum v4-33 (Prokaryotes > Bacteria > Bacteroidota > Flavobacterium)
Derived from the reference map by orthology, which does not show that the pathway is active here.
Class: Pathway map

## CMP-KDO biosynthesis, ribulose-5P => CMP-KDO (module M00063, complete in this genome)
Step 1: D-Ribulose 5-phosphate => D-Arabinose 5-phosphate. D-Arabinose 5-phosphate <=> D-Ribulose 5-phosphate (R01530, EC 5.3.1.13). Catalysed by arabinose-5-phosphate isomerase: IA06_05845.
Step 2: D-Arabinose 5-phosphate => 3-Deoxy-D-manno-octulosonate 8-phosphate. 3-Deoxy-D-manno-octulosonate 8-phosphate + Orthophosphate <=> Phosphoenolpyruvate + D-Arabinose 5-phosphate + H2O (R03254, EC 2.5.1.55). Catalysed by 2-dehydro-3-deoxyphosphooctonate aldolase (KDO 8-P synthase): IA06_02455.
Step 3: 3-Deoxy-D-manno-octulosonate 8-phosphate => 3-Deoxy-D-manno-octulosonate. 3-Deoxy-D-manno-octulosonate 8-phosphate + H2O <=> 3-Deoxy-D-manno-octulosonate + Orthophosphate (R03350, EC 3.1.3.45). Catalysed by 3-deoxy-D-manno-octulosonate 8-phosphate phosphatase (KDO 8-P phosphatase): IA06_06770.
Step 4: 3-Deoxy-D-manno-octulosonate => CMP-3-deoxy-D-manno-octulosonate. CTP + 3-Deoxy-D-manno-octulosonate <=> Diphosphate + CMP-3-deoxy-D-manno-octulosonate (R03351, EC 2.7.7.38). Catalysed by 3-deoxy-manno-octulosonate cytidylyltransferase (CMP-KDO synthetase): IA06_04560.

## dTDP-L-Rha biosynthesis, Glc-1P => dTDP-L-Rha (module M00793, complete in this genome)
Step 1: D-Glucose 1-phosphate => dTDP-glucose. dTTP + D-Glucose 1-phosphate <=> Diphosphate + dTDP-glucose (R02328, EC 2.7.7.24). Catalysed by glucose-1-phosphate thymidylyltransferase: IA06_06145, IA06_12110.
Step 2: dTDP-glucose => dTDP-4-oxo-6-deoxy-D-glucose. dTDP-glucose <=> dTDP-4-oxo-6-deoxy-D-glucose + H2O (R06513, EC 4.2.1.46). Catalysed by dTDP-glucose 4,6-dehydratase: IA06_06150, IA06_12255.
Step 3: dTDP-4-oxo-6-deoxy-D-glucose <=> dTDP-4-dehydro-beta-L-rhamnose (R06514, EC 5.1.3.13). Catalysed by dTDP-4-dehydrorhamnose 3,5-epimerase: IA06_12265.
Step 4: dTDP-4-dehydro-beta-L-rhamnose => dTDP-L-rhamnose. dTDP-L-rhamnose + NADP+ <=> dTDP-4-dehydro-beta-L-rhamnose + NADPH + H+ (R02777, EC 1.1.1.133). Catalysed by dTDP-4-dehydrorhamnose reductase: IA06_12260.

## UDP-L-FucNAc biosynthesis, UDP-GlcNAc => UDP-L-FucNAc (module M00923, complete in this genome)
Step 1: UDP-N-acetyl-alpha-D-glucosamine => UDP-2-acetamido-2,6-dideoxy-beta-L-arabino-hexos-4-ulose. UDP-N-acetyl-alpha-D-glucosamine <=> UDP-2-acetamido-2,6-dideoxy-beta-L-arabino-hexos-4-ulose + H2O (R09697, EC 4.2.1.115). Catalysed by UDP-N-acetylglucosamine 4,6-dehydratase: IA06_06120.
Step 2: UDP-2-acetamido-2,6-dideoxy-beta-L-arabino-hexos-4-ulose <=> UDP-2-acetamido-2,6-dideoxy-beta-L-lyxo-4-hexulose (R12553, EC 1.1.1.367). Catalysed by UDP-2-acetamido-2,6-beta-L-arabino-hexul-4-ose reductase: IA06_06110.
Step 3: UDP-2-acetamido-2,6-dideoxy-beta-L-lyxo-4-hexulose => UDP-2-acetamido-2,6-dideoxy-beta-L-talose. UDP-2-acetamido-2,6-dideoxy-beta-L-lyxo-4-hexulose + NADPH + H+ <=> UDP-2-acetamido-2,6-dideoxy-beta-L-talose + NADP+ (R12552, EC 1.1.1.367). Catalysed by UDP-2-acetamido-2,6-beta-L-arabino-hexul-4-ose reductase: IA06_06110.
Step 4: UDP-2-acetamido-2,6-dideoxy-beta-L-talose <=> UDP-N-acetyl-beta-L-fucosamine (R10676, EC 5.1.3.28). Catalysed by UDP-N-acetyl-L-fucosamine synthase: IA06_06105.

## GDP-Man biosynthesis, Fru-6P => GDP-Man (module M01000, complete in this genome)
Step 1: D-Fructose 6-phosphate <=> D-Mannose 6-phosphate. D-Mannose 6-phosphate <=> D-Fructose 6-phosphate (R00772, EC 5.3.1.8). Catalysed by mannose-6-phosphate isomerase: IA06_08625.
Step 2: D-Mannose 6-phosphate <=> D-Mannose 1-phosphate (R01818, EC 5.4.2.8). Catalysed by phosphomannomutase: IA06_03935.
Step 3: D-Mannose 1-phosphate => GDP-mannose. GTP + D-Mannose 1-phosphate <=> Diphosphate + GDP-mannose (R00885, EC 2.7.7.13). Catalysed by mannose-1-phosphate guanylyltransferase: IA06_06585.

## GDP-6-deoxy-Tal biosynthesis, GDP-Man => GDP-6-deoxy-Tal (module M01019, complete in this genome)
Step 1: GDP-mannose => GDP-4-dehydro-6-deoxy-D-mannose. GDP-mannose <=> GDP-4-dehydro-6-deoxy-D-mannose + H2O (R00888, EC 4.2.1.47). Catalysed by GDPmannose 4,6-dehydratase: IA06_07865.
Step 2: GDP-4-dehydro-6-deoxy-D-mannose => GDP-6-deoxy-D-talose. GDP-6-deoxy-D-talose + NAD+ <=> GDP-4-dehydro-6-deoxy-D-mannose + NADH + H+ (R03396, EC 1.1.1.135). Catalysed by GDP-6-deoxy-D-talose 4-dehydrogenase: IA06_07870. Alternatively: GDP-6-deoxy-D-talose + NADP+ <=> GDP-4-dehydro-6-deoxy-D-mannose + NADPH + H+ (R03398, EC 1.1.1.135). Catalysed by GDP-6-deoxy-D-talose 4-dehydrogenase: IA06_07870.

## UDP-MurNAc biosynthesis, Fru-6P => UDP-MurNAc (module M00995, partly present)
Step 1: D-Fructose 6-phosphate => D-Glucosamine 6-phosphate. L-Glutamine + D-Fructose 6-phosphate <=> L-Glutamate + D-Glucosamine 6-phosphate (R00768, EC 2.6.1.16). Catalysed by glutamine---fructose-6-phosphate transaminase (isomerizing): IA06_00500.
Step 2: D-Glucosamine 6-phosphate => alpha-D-Glucosamine 1-phosphate. Reaction R02060. No gene is listed for this step.
Step 3: alpha-D-Glucosamine 1-phosphate => N-Acetyl-alpha-D-glucosamine 1-phosphate. Reaction R05332. No gene is listed for this step.
Step 4: N-Acetyl-alpha-D-glucosamine 1-phosphate => UDP-N-acetyl-alpha-D-glucosamine. Reaction R00416. No gene is listed for this step.
Step 5: UDP-N-acetyl-alpha-D-glucosamine => UDP-N-acetyl-3-(1-carboxyvinyl)-D-glucosamine. Phosphoenolpyruvate + UDP-N-acetyl-alpha-D-glucosamine <=> UDP-N-acetyl-3-(1-carboxyvinyl)-D-glucosamine + Orthophosphate (R00660, EC 2.5.1.7). Catalysed by UDP-N-acetylglucosamine 1-carboxyvinyltransferase: IA06_09840.
Step 6: UDP-N-acetyl-3-(1-carboxyvinyl)-D-glucosamine => UDP-N-acetylmuramate. UDP-N-acetylmuramate + NAD+ <=> UDP-N-acetyl-3-(1-carboxyvinyl)-D-glucosamine + NADH + H+ (R03191, EC 1.3.1.98). Catalysed by UDP-N-acetylmuramate dehydrogenase: IA06_09750. Alternatively: UDP-N-acetylmuramate + NADP+ <=> UDP-N-acetyl-3-(1-carboxyvinyl)-D-glucosamine + NADPH + H+ (R03192, EC 1.3.1.98). Catalysed by UDP-N-acetylmuramate dehydrogenase: IA06_09750.

## CMP-Neu5Ac biosynthesis, bacteria, UDP-GlcNAc => CMP-Neu5Ac (module M00922, partly present)
Step 1: UDP-N-acetyl-alpha-D-glucosamine => N-Acetyl-D-mannosamine. UDP-N-acetyl-alpha-D-glucosamine + H2O <=> N-Acetyl-D-mannosamine + UDP (R00414, EC 3.2.1.183). Catalysed by UDP-N-acetylglucosamine 2-epimerase (hydrolysing): IA06_05955.
Step 2: N-Acetyl-D-mannosamine => N-Acetylneuraminate. N-Acetylneuraminate + Orthophosphate <=> N-Acetyl-D-mannosamine + Phosphoenolpyruvate + H2O (R01804, EC 2.5.1.56). Catalysed by N-acetylneuraminate synthase: IA06_05960.
Step 3: N-Acetylneuraminate <=> CMP-N-acetylneuraminate. Reaction R01117. No gene is listed for this step.

## UDP-GalNAcA biosynthesis, UDP-GlcNAc => UDP-GalNAcA (module M01036, partly present)
Step 1: UDP-N-acetyl-alpha-D-glucosamine => UDP-N-acetyl-2-amino-2-deoxy-D-glucuronate. Reaction R00421. No gene is listed for this step.
Step 2: UDP-N-acetyl-2-amino-2-deoxy-D-glucuronate <=> UDP-N-acetyl-D-galactosaminuronic acid (R08706, EC 5.1.3.45). Catalysed by UDP-N-acetylglucosamine/UDP-N-acetyl-alpha-D-glucosaminouronate 4-epimerase: IA06_06165.
Step 3: From the substrate of step 1: UDP-N-acetyl-alpha-D-glucosamine <=> UDP-N-acetyl-D-galactosamine (R00418, EC 5.1.3.7). Catalysed by UDP-N-acetylglucosamine/UDP-N-acetyl-alpha-D-glucosaminouronate 4-epimerase: IA06_06165.
Step 4: UDP-N-acetyl-D-galactosamine => UDP-N-acetyl-D-galactosaminuronic acid. Reaction R06894. No gene is listed for this step.

## Further reactions
- N-Acetyl-D-mannosamine 6-phosphate => N-Acetylneuraminate 9-phosphate. N-Acetylneuraminate 9-phosphate + Orthophosphate <=> N-Acetyl-D-mannosamine 6-phosphate + Phosphoenolpyruvate + H2O (R04435, EC 2.5.1.56). Catalysed by N-acetylneuraminate synthase: IA06_05960.
- UDP-2-acetamido-2-deoxy-alpha-D-ribo-hex-3-uluronate => UDP-2-acetamido-3-amino-2,3-dideoxy-alpha-D-glucuronate. UDP-2-acetamido-2-deoxy-alpha-D-ribo-hex-3-uluronate + L-Glutamate <=> UDP-2-acetamido-3-amino-2,3-dideoxy-alpha-D-glucuronate + 2-Oxoglutarate (R10141, EC 2.6.1.98). Catalysed by UDP-2-acetamido-2-deoxy-ribo-hexuluronate aminotransferase: IA06_01965.
- 1,6-Anhydro-N-acetyl-beta-muramate => N-Acetylmuramic acid 6-phosphate. ATP + 1,6-Anhydro-N-acetyl-beta-muramate + H2O <=> ADP + N-Acetylmuramic acid 6-phosphate (R12755, EC 2.7.1.170). Catalysed by anhydro-N-acetylmuramic acid kinase: IA06_09365.
- alpha-D-Glucose 6-phosphate => D-Glucose 1-phosphate. D-Glucose 1-phosphate <=> alpha-D-Glucose 6-phosphate (R00959, EC 5.4.2.2). Catalysed by phosphoglucomutase: IA06_05355.
- UDP-glucose => UDP-glucuronate. UDP-glucose + H2O + 2 NAD+ <=> UDP-glucuronate + 2 NADH + 2 H+ (R00286, EC 1.1.1.22). Catalysed by UDPglucose 6-dehydrogenase: IA06_06155.
- UDP-glucose <=> UDP-alpha-D-galactose (R00291, EC 5.1.3.2). Catalysed by UDP-glucose 4-epimerase: IA06_01970.
- alpha-D-Glucose 6-phosphate <=> D-Fructose 6-phosphate (R13199, EC 5.3.1.9). Catalysed by glucose-6-phosphate isomerase: pgi (IA06_00660).

## Modules complete in this genome
- CMP-KDO biosynthesis, ribulose-5P => CMP-KDO (M00063)
- dTDP-L-Rha biosynthesis, Glc-1P => dTDP-L-Rha (M00793)
- UDP-L-FucNAc biosynthesis, UDP-GlcNAc => UDP-L-FucNAc (M00923)
- GDP-Man biosynthesis, Fru-6P => GDP-Man (M01000)
- GDP-6-deoxy-Tal biosynthesis, GDP-Man => GDP-6-deoxy-Tal (M01019)
